Nucleotide metabolism - Streptococcus iniae ISET0901
KEGG pathway siq01232
Organism: Streptococcus iniae ISET0901 (Prokaryotes > Bacteria > Bacilli > Streptococcus)
The steps and any description are KEGG's general ones. This genome's genes are matched to them by orthology.
Class: Pathway map

## Guanine ribonucleotide biosynthesis, IMP => GDP,GTP (module M00050, complete in this genome)
Step 1: IMP => Xanthosine 5'-phosphate. IMP + NAD+ + H2O <=> Xanthosine 5'-phosphate + NADH + H+ (R01130, EC 1.1.1.205). Catalysed by IMP dehydrogenase: DQ08_10185.
Step 2: Xanthosine 5'-phosphate => GMP. ATP + Xanthosine 5'-phosphate + Ammonia <=> AMP + Diphosphate + GMP (R01230, EC 6.3.5.2). Catalysed by GMP synthase (glutamine-hydrolysing): DQ08_04820. Alternatively: ATP + Xanthosine 5'-phosphate + L-Glutamine + H2O <=> AMP + Diphosphate + GMP + L-Glutamate (R01231, EC 6.3.5.2). Catalysed by GMP synthase (glutamine-hydrolysing): DQ08_04820.
Step 3: GMP <=> GDP. ATP + GMP <=> ADP + GDP (R00332, EC 2.7.4.8). Catalysed by guanylate kinase: DQ08_07770.
Step 4: GDP <=> GTP. ATP + GDP <=> ADP + GTP (R00330, EC 2.7.4.6). Catalysed by nucleoside-diphosphate kinase: DQ08_03895.

## Pyrimidine ribonucleotide biosynthesis, UMP => UDP/UTP,CDP/CTP (module M00052, complete in this genome)
Step 1: UMP <=> UDP. ATP + UMP <=> ADP + UDP (R00158, EC 2.7.4.22). Catalysed by uridylate kinase: pyrH (DQ08_06930).
Step 2: UDP <=> UTP. ATP + UDP <=> ADP + UTP (R00156, EC 2.7.4.6). Catalysed by nucleoside-diphosphate kinase: DQ08_03895.
Step 3: UTP => CTP. ATP + UTP + Ammonia <=> ADP + Orthophosphate + CTP (R00571, EC 6.3.4.2). Catalysed by CTP synthase: DQ08_01945. Alternatively: ATP + UTP + L-Glutamine + H2O <=> ADP + Orthophosphate + CTP + L-Glutamate (R00573, EC 6.3.4.2). Catalysed by CTP synthase: DQ08_01945.
Step 4: CTP <=> CDP. ATP + CDP <=> ADP + CTP (R00570, EC 2.7.4.6). Catalysed by nucleoside-diphosphate kinase: DQ08_03895.

## Adenine ribonucleotide biosynthesis, IMP => ADP,ATP (module M00049, complete in this genome)
Step 1: IMP => N6-(1,2-Dicarboxyethyl)-AMP. GTP + IMP + L-Aspartate <=> GDP + Orthophosphate + N6-(1,2-Dicarboxyethyl)-AMP (R01135, EC 6.3.4.4). Catalysed by adenylosuccinate synthase: DQ08_00900.
Step 2: N6-(1,2-Dicarboxyethyl)-AMP => AMP. N6-(1,2-Dicarboxyethyl)-AMP <=> Fumarate + AMP (R01083, EC 4.3.2.2). Catalysed by adenylosuccinate lyase: DQ08_00330.
Step 3: AMP <=> ADP. ATP + AMP <=> 2 ADP (R00127, EC 2.7.4.3). Catalysed by adenylate kinase: DQ08_00490.
Step 4: ADP <=> ATP. ATP + NDP <=> ADP + Nucleoside triphosphate (R00331, EC 2.7.4.6). Catalysed by nucleoside-diphosphate kinase: DQ08_03895.

## Deoxyribonucleotide biosynthesis, ADP/GDP/CDP/UDP => dATP/dGTP/dCTP/dUTP (module M00053, partly present)
Step 1: ADP => dADP. dADP + Thioredoxin disulfide + H2O <=> Thioredoxin + ADP (R02017, EC 1.17.4.1). Catalysed by ribonucleoside-diphosphate reductase beta chain: DQ08_03115.
Step 2: dADP <=> dATP. ATP + dADP <=> ADP + dATP (R01137, EC 2.7.4.6). Catalysed by nucleoside-diphosphate kinase: DQ08_03895.
Step 3: New starting compound: GDP => dGDP. dGDP + Thioredoxin disulfide + H2O <=> GDP + Thioredoxin (R02019, EC 1.17.4.1). Catalysed by ribonucleoside-diphosphate reductase beta chain: DQ08_03115.
Step 4: dGDP <=> dGTP. ATP + dGDP <=> ADP + dGTP (R01857, EC 2.7.4.6). Catalysed by nucleoside-diphosphate kinase: DQ08_03895.
Step 5: New starting compound: CDP => dCDP. dCDP + Thioredoxin disulfide + H2O <=> Thioredoxin + CDP (R02024, EC 1.17.4.1). Catalysed by ribonucleoside-diphosphate reductase beta chain: DQ08_03115.
Step 6: dCDP <=> dCTP. ATP + dCDP <=> ADP + dCTP (R02326, EC 2.7.4.6). Catalysed by nucleoside-diphosphate kinase: DQ08_03895.
Step 7: New starting compound: UDP <=> dUDP. dUDP + Thioredoxin disulfide + H2O <=> Thioredoxin + UDP (R02018, EC 1.17.4.1). Catalysed by ribonucleoside-diphosphate reductase beta chain: DQ08_03115.
Step 8: dUDP <=> dUTP. ATP + dUDP <=> ADP + dUTP (R02331, EC 2.7.4.6). Catalysed by nucleoside-diphosphate kinase: DQ08_03895.

## Pyrimidine deoxyribonucleotide biosynthesis, UDP => dTTP (module M00938, partly present)
Step 1: UDP <=> dUDP. Reaction R02018 (DQ08_03115), as in step 7 of module M00053.
Step 2: dUDP <=> dUTP. Reaction R02331 (DQ08_03895), as in step 8 of module M00053.
Step 3: dUTP => dUMP. dUTP + H2O <=> dUMP + Diphosphate (R02100, EC 3.6.1.23). Catalysed by dUTP diphosphatase: DQ08_09310.
Step 4: dUMP => dTMP. dUMP + 5,10-Methylenetetrahydrofolate <=> Dihydrofolate + dTMP (R02101, EC 2.1.1.45). Catalysed by thymidylate synthase: DQ08_05285.
Step 5: dTMP => dTDP. ATP + dTMP <=> ADP + dTDP (R02094, EC 2.7.4.9). Catalysed by dTMP kinase: DQ08_07175.
Step 6: dTDP <=> dTTP. ATP + dTDP <=> ADP + dTTP (R02093, EC 2.7.4.6). Catalysed by nucleoside-diphosphate kinase: DQ08_03895.

## Further reactions
Adenosine => Inosine. Adenosine + H2O <=> Inosine + Ammonia (R01560, EC 3.5.4.4). Catalysed by adenosine deaminase: DQ08_06035.
Inosine <=> Hypoxanthine. Inosine + Orthophosphate <=> Hypoxanthine + alpha-D-Ribose 1-phosphate (R01863, EC 2.4.2.1). Catalysed by purine-nucleoside phosphorylase: DQ08_03995; purine-nucleoside phosphorylase: DQ08_04000.
Guanosine <=> Guanine. Guanosine + Orthophosphate <=> Guanine + alpha-D-Ribose 1-phosphate (R02147, EC 2.4.2.1). Catalysed by purine-nucleoside phosphorylase: DQ08_03995; purine-nucleoside phosphorylase: DQ08_04000.
Adenine <=> AMP. AMP + Diphosphate <=> Adenine + 5-Phospho-alpha-D-ribose 1-diphosphate (R00190, EC 2.4.2.7). Catalysed by adenine phosphoribosyltransferase: DQ08_03645.
Hypoxanthine => IMP. IMP + Diphosphate <=> Hypoxanthine + 5-Phospho-alpha-D-ribose 1-diphosphate (R01132, EC 2.4.2.8). Catalysed by hypoxanthine phosphoribosyltransferase: DQ08_00065.
GMP => IMP. IMP + Ammonia + NADP+ <=> GMP + NADPH + H+ (R01134, EC 1.7.1.7). Catalysed by GMP reductase: DQ08_04985.
Deoxyguanosine <=> Guanine. Deoxyguanosine + Orthophosphate <=> Guanine + 2-Deoxy-D-ribose 1-phosphate (R01969, EC 2.4.2.1). Catalysed by purine-nucleoside phosphorylase: DQ08_03995; purine-nucleoside phosphorylase: DQ08_04000.
Guanine => GMP. GMP + Diphosphate <=> Guanine + 5-Phospho-alpha-D-ribose 1-diphosphate (R01229, EC 2.4.2.22, 2.4.2.8). Catalysed by hypoxanthine phosphoribosyltransferase: DQ08_00065; xanthine phosphoribosyltransferase: DQ08_04980.
dGMP <=> dGDP. ATP + dGMP <=> ADP + dGDP (R02090, EC 2.7.4.8). Catalysed by guanylate kinase: DQ08_07770.
Uracil => UMP. UMP + Diphosphate <=> Uracil + 5-Phospho-alpha-D-ribose 1-diphosphate (R00966, EC 2.4.2.9). Catalysed by uracil phosphoribosyltransferase: DQ08_07230; pyrimidine operon attenuation protein / uracil phosphoribosyltransferase: DQ08_05490.
UMP => Uridine. UMP + H2O <=> Uridine + Orthophosphate (R00963, EC 3.1.3.-). Catalysed by pyrimidine 5'-nucleotidase: DQ08_03950.
Uridine => UMP. ATP + Uridine <=> ADP + UMP (R00964, EC 2.7.1.48). Catalysed by uridine kinase: DQ08_01200, DQ08_03160.
Uridine => UMP. GTP + Uridine <=> GDP + UMP (R00968, EC 2.7.1.48). Catalysed by uridine kinase: DQ08_01200, DQ08_03160.
Uridine <=> Uracil. Uridine + Orthophosphate <=> Uracil + alpha-D-Ribose 1-phosphate (R01876, EC 2.4.2.2). Catalysed by pyrimidine-nucleoside phosphorylase: deoA (DQ08_04490).
CMP => Cytidine. CMP + H2O <=> Cytidine + Orthophosphate (R00511, EC 3.1.3.-). Catalysed by pyrimidine 5'-nucleotidase: DQ08_03950.
Cytidine => CMP. ATP + Cytidine <=> ADP + CMP (R00513, EC 2.7.1.48). Catalysed by uridine kinase: DQ08_01200, DQ08_03160.
CMP <=> CDP. ATP + CMP <=> ADP + CDP (R00512, EC 2.7.4.25). Catalysed by CMP/dCMP kinase: DQ08_05625.
Cytidine => CMP. GTP + Cytidine <=> GDP + CMP (R00517, EC 2.7.1.48). Catalysed by uridine kinase: DQ08_01200, DQ08_03160.
Cytidine => Uridine. Cytidine + H2O <=> Uridine + Ammonia (R01878, EC 3.5.4.5). Catalysed by cytidine deaminase: DQ08_04500.
Cytidine <=> Cytosine. Cytidine + Orthophosphate <=> Cytosine + alpha-D-Ribose 1-phosphate (R02296, EC 2.4.2.2). Catalysed by pyrimidine-nucleoside phosphorylase: deoA.
dCMP => dUMP. dCMP + H2O <=> dUMP + Ammonia (R01663, EC 3.5.4.12). Catalysed by dCMP deaminase: DQ08_08505.
dUMP => dUDP. ATP + dUMP <=> ADP + dUDP (R02098, EC 2.7.4.9). Catalysed by dTMP kinase: DQ08_07175.
dUMP => Deoxyuridine. dUMP + H2O <=> Deoxyuridine + Orthophosphate (R02102, EC 3.1.3.-). Catalysed by pyrimidine 5'-nucleotidase: DQ08_03950.
Deoxyuridine => dUMP. ATP + Deoxyuridine <=> ADP + dUMP (R02099, EC 2.7.1.21). Catalysed by thymidine kinase: DQ08_04935.
dCMP => Deoxycytidine. dCMP + H2O <=> Deoxycytidine + Orthophosphate (R01664, EC 3.1.3.-). Catalysed by pyrimidine 5'-nucleotidase: DQ08_03950.
dCMP <=> dCDP. ATP + dCMP <=> ADP + dCDP (R01665, EC 2.7.4.25). Catalysed by CMP/dCMP kinase: DQ08_05625.
Deoxycytidine => Deoxyuridine. Deoxycytidine + H2O <=> Deoxyuridine + Ammonia (R02485, EC 3.5.4.5). Catalysed by cytidine deaminase: DQ08_04500.
dTMP => Thymidine. dTMP + H2O <=> Thymidine + Orthophosphate (R01569, EC 3.1.3.-). Catalysed by pyrimidine 5'-nucleotidase: DQ08_03950.
Thymidine => dTMP. ATP + Thymidine <=> ADP + dTMP (R01567, EC 2.7.1.21). Catalysed by thymidine kinase: DQ08_04935.
Thymidine <=> Thymine. Thymidine + Orthophosphate <=> Thymine + 2-Deoxy-D-ribose 1-phosphate (R01570, EC 2.4.2.2). Catalysed by pyrimidine-nucleoside phosphorylase: deoA.
Adenosine <=> Adenine. Adenosine + Orthophosphate <=> Adenine + alpha-D-Ribose 1-phosphate (R01561, EC 2.4.2.1). Catalysed by purine-nucleoside phosphorylase: DQ08_03995; purine-nucleoside phosphorylase: DQ08_04000.
Xanthine => Xanthosine 5'-phosphate. Xanthosine 5'-phosphate + Diphosphate <=> Xanthine + 5-Phospho-alpha-D-ribose 1-diphosphate (R02142, EC 2.4.2.22, 2.4.2.8). Catalysed by hypoxanthine phosphoribosyltransferase: DQ08_00065; xanthine phosphoribosyltransferase: DQ08_04980.
Xanthosine <=> Xanthine. Xanthosine + Orthophosphate <=> Xanthine + alpha-D-Ribose 1-phosphate (R02297, EC 2.4.2.1). Catalysed by purine-nucleoside phosphorylase: DQ08_03995; purine-nucleoside phosphorylase: DQ08_04000.
ATP => dATP. ATP + Formate <=> dATP + CO2 + H2O (R11634, EC 1.1.98.6). Catalysed by ribonucleoside-triphosphate reductase (formate): DQ08_09875.
GTP => dGTP. GTP + Formate <=> dGTP + CO2 + H2O (R11633, EC 1.1.98.6). Catalysed by ribonucleoside-triphosphate reductase (formate): DQ08_09875.
UTP => dUTP. UTP + Formate <=> dUTP + CO2 + H2O (R11635, EC 1.1.98.6). Catalysed by ribonucleoside-triphosphate reductase (formate): DQ08_09875.
CTP => dCTP. CTP + Formate <=> dCTP + CO2 + H2O (R11636, EC 1.1.98.6). Catalysed by ribonucleoside-triphosphate reductase (formate): DQ08_09875.
XTP => Xanthosine 5'-phosphate. XTP + H2O <=> Xanthosine 5'-phosphate + Diphosphate (R02720, EC 3.6.1.66). Catalysed by XTP/dITP diphosphohydrolase: DQ08_07380.
dIDP <=> dITP. ATP + dIDP <=> ADP + dITP (R03530, EC 2.7.4.6). Catalysed by nucleoside-diphosphate kinase: DQ08_03895.
dITP => 2'-Deoxyinosine 5'-phosphate. dITP + H2O <=> 2'-Deoxyinosine 5'-phosphate + Diphosphate (R03531, EC 3.6.1.66). Catalysed by XTP/dITP diphosphohydrolase: DQ08_07380.
Deoxyinosine <=> Hypoxanthine. Deoxyinosine + Orthophosphate <=> Hypoxanthine + 2-Deoxy-D-ribose 1-phosphate (R02748, EC 2.4.2.1). Catalysed by purine-nucleoside phosphorylase: DQ08_03995; purine-nucleoside phosphorylase: DQ08_04000.
IDP <=> ITP. ATP + IDP <=> ADP + ITP (R00722, EC 2.7.4.6). Catalysed by nucleoside-diphosphate kinase: DQ08_03895.
dAMP <=> dADP. ATP + dAMP <=> ADP + dADP (R01547, EC 2.7.4.3). Catalysed by adenylate kinase: DQ08_00490.
Deoxyadenosine => Deoxyinosine. Deoxyadenosine + H2O <=> Deoxyinosine + Ammonia (R02556, EC 3.5.4.4). Catalysed by adenosine deaminase: DQ08_06035.
Deoxyadenosine <=> Adenine. Deoxyadenosine + Orthophosphate <=> Adenine + 2-Deoxy-D-ribose 1-phosphate (R02557, EC 2.4.2.1). Catalysed by purine-nucleoside phosphorylase: DQ08_03995; purine-nucleoside phosphorylase: DQ08_04000.

## Modules complete in this genome
Adenine ribonucleotide biosynthesis, IMP => ADP,ATP (M00049)
Guanine ribonucleotide biosynthesis, IMP => GDP,GTP (M00050)
Pyrimidine ribonucleotide biosynthesis, UMP => UDP/UTP,CDP/CTP (M00052)
